KBase model GCF_000015885.1: Transport
Organism: Actinobacillus pleuropneumoniae serovar 5b str. L20
56 reactions and 46 genes.
The model file names no subsystems; reactions are grouped by the subsystem or pathway that their identifiers have in BiGG, VMH, KEGG or MetaCyc, so a group may be only a fragment of its pathway.

- H2O [cytosol] + ATP [cytosol] + L-methionine R-oxide [extracellular space] -> ADP [cytosol] + Phosphate [cytosol] + H+ [cytosol] + L-methionine R-oxide [cytosol]. L-methionine R-oxide transport via ABC system, encoded by APL_RS04755 and APL_RS07620 and APL_RS04750 and APL_RS04760 and APL_RS04990.
- H2O [cytosol] + ATP [cytosol] + Pb [cytosol] -> ADP [cytosol] + Phosphate [cytosol] + H+ [cytosol] + Pb [extracellular space]. Lead (Pb+2) ABC transporter, encoded by APL_RS06600.
- H2O [cytosol] + ATP [cytosol] + L-alanylglycine [extracellular space] -> ADP [cytosol] + Phosphate [cytosol] + H+ [cytosol] + L-alanylglycine [cytosol]. oligopeptide-transporting ATPase (EC 3.6.3.23, 3.A.1.5.-), encoded by APL_RS04455 or APL_RS04450 or (APL_RS00345 and APL_RS04475 and APL_RS10650 and APL_RS00340) or (APL_RS05240 and APL_RS00145).
- H2O [cytosol] + ATP [cytosol] + ala-L-Thr-L [extracellular space] -> ADP [cytosol] + Phosphate [cytosol] + H+ [cytosol] + ala-L-Thr-L [cytosol]. Dipeptide transport via ABC system (ala-thr) (EC 3.A.1.5.-), encoded by APL_RS04455 or APL_RS04450 or (APL_RS00345 and APL_RS04475 and APL_RS10650 and APL_RS00340) or (APL_RS05240 and APL_RS00145).
- PPi [cytosol] + H+ [cytosol] -> PPi [extracellular space] + H+ [extracellular space]. phosphate ABC transporter permease protein, encoded by APL_RS03745.
- H2O [cytosol] + ATP [cytosol] + ala-L-glu-L [extracellular space] -> ADP [cytosol] + Phosphate [cytosol] + H+ [cytosol] + ala-L-glu-L [cytosol]. Dipeptide transport via ABC system (ala-glu) (EC 3.A.1.5.-), encoded by APL_RS04455 or APL_RS04450 or (APL_RS04475 and APL_RS00345 and APL_RS00340 and APL_RS10650) or (APL_RS05240 and APL_RS00145).
- Phosphoenolpyruvate [cytosol] + Salicin [extracellular space] <-> Pyruvate [cytosol] + Salicin-6P [cytosol]. salicin transport via PEP:Pyr PTS, encoded by APL_RS06940.
- H+ [extracellular space] + Glycerol-3-phosphate [extracellular space] <-> H+ [cytosol] + Glycerol-3-phosphate [cytosol]. glycerol-3-phosphate transport in via proton symport, encoded by APL_RS09755 and APL_RS01940.
- H+ [extracellular space] + L-Leucine [extracellular space] <-> H+ [cytosol] + L-Leucine [cytosol]. Branched chain amino acid:H+ symporter (Leucine), encoded by APL_RS10555.
- H2O [cytosol] + ATP [cytosol] + Cys-Gly [extracellular space] -> ADP [cytosol] + Phosphate [cytosol] + H+ [cytosol] + Cys-Gly [cytosol]. oligopeptide-transporting ATPase (EC 3.6.3.23, 3.A.1.5.-), encoded by APL_RS04455 or APL_RS04450 or (APL_RS04475 and APL_RS00345 and APL_RS00340 and APL_RS10650) or (APL_RS05240 and APL_RS00145).
- H2O [cytosol] + ATP [cytosol] + Gly-Met [extracellular space] -> ADP [cytosol] + Phosphate [cytosol] + H+ [cytosol] + Gly-Met [cytosol]. oligopeptide-transporting ATPase (EC 3.6.3.23, 3.A.1.5.-), encoded by APL_RS04455 or APL_RS04450 or (APL_RS00345 and APL_RS04475 and APL_RS10650 and APL_RS00340) or (APL_RS05240 and APL_RS00145).
- 0.5 O2 [cytosol] + 2.5 H+ [cytosol] + Ubiquinol-8 [cytosol] -> H2O [cytosol] + 2.5 H+ [extracellular space] + Ubiquinone-8 [cytosol]. cytochrome oxidase bo3 (ubiquinol-8: 2.5 protons), encoded by (APL_RS01525 and APL_RS01530) or (APL_RS04330 and APL_RS04335).
- H+ [extracellular space] + Palmitate [extracellular space] <-> H+ [cytosol] + Palmitate [cytosol]. Hexadecanoate transport via proton symport, encoded by APL_RS04875.
- H2O [cytosol] + ATP [cytosol] + ala-L-asp-L [extracellular space] -> ADP [cytosol] + Phosphate [cytosol] + H+ [cytosol] + ala-L-asp-L [cytosol]. oligopeptide-transporting ATPase (EC 3.6.3.23, 3.A.1.5.-), encoded by APL_RS04455 or APL_RS04450 or (APL_RS04475 and APL_RS00345 and APL_RS00340 and APL_RS10650) or (APL_RS05240 and APL_RS00145).
- H+ [extracellular space] + L-Isoleucine [extracellular space] <-> H+ [cytosol] + L-Isoleucine [cytosol]. Branched chain amino acid:H+ symporter (Isoleucine), encoded by APL_RS10555.
- H2O [cytosol] + ATP [cytosol] + Gly-Phe [extracellular space] -> ADP [cytosol] + Phosphate [cytosol] + H+ [cytosol] + Gly-Phe [cytosol]. Gly-Phe ABC transporters (EC 3.A.1.5.-), encoded by APL_RS04455 or APL_RS04450 or (APL_RS00345 and APL_RS04475 and APL_RS10650 and APL_RS00340) or (APL_RS05240 and APL_RS00145).
- L-Serine [extracellular space] + H+ [extracellular space] <-> L-Serine [cytosol] + H+ [cytosol]. SERt2 (EC 2.A.42.-.-), encoded by APL_RS04480.
- H2O [cytosol] + ATP [cytosol] + Gly-Cys [extracellular space] -> ADP [cytosol] + Phosphate [cytosol] + H+ [cytosol] + Gly-Cys [cytosol]. Gly-Cys ABC transporters (EC 3.A.1.5.-), encoded by APL_RS04455 or APL_RS04450 or (APL_RS04475 and APL_RS00345 and APL_RS00340 and APL_RS10650) or (APL_RS05240 and APL_RS00145).
- H+ [extracellular space] + XAN [extracellular space] <-> H+ [cytosol] + XAN [cytosol]. Xanthine ion-coupled transport (EC 2.A.40.-.-), encoded by APL_RS05630.
- H2O [cytosol] + ATP [cytosol] + Gly-Gln [extracellular space] -> ADP [cytosol] + Phosphate [cytosol] + H+ [cytosol] + Gly-Gln [cytosol]. oligopeptide-transporting ATPase (EC 3.6.3.23, 3.A.1.5.-), encoded by APL_RS04455 or APL_RS04450 or (APL_RS00345 and APL_RS04475 and APL_RS10650 and APL_RS00340) or (APL_RS05240 and APL_RS00145).
- H2O [cytosol] + ATP [cytosol] + 2 Citrate [extracellular space] + fe3 [extracellular space] -> ADP [cytosol] + Phosphate [cytosol] + H+ [cytosol] + 2 Citrate [cytosol] + fe3 [cytosol]. iron (III) dicitrate transport via ABC system, encoded by APL_RS09525 or (APL_RS03735 and APL_RS09530).
- H2O [cytosol] + ATP [cytosol] + Thyminose [extracellular space] -> ADP [cytosol] + Phosphate [cytosol] + H+ [cytosol] + Thyminose [cytosol]. monosaccharide-transporting ATPase (EC 3.6.3.17), encoded by APL_RS08880 and APL_RS08870 and APL_RS08875 and APL_RS08865.
- Phosphate [cytosol] + H+ [cytosol] -> Phosphate [extracellular space] + H+ [extracellular space]. Inorganic phosphate transporter (EC 2.A.20.-.-), encoded by APL_RS03745.
- L-Tryptophan [extracellular space] + H+ [extracellular space] <-> L-Tryptophan [cytosol] + H+ [cytosol]. L-tryptophan transport in via proton symport (EC 2.A.3.1.-), encoded by APL_RS07455.
- H2O [cytosol] + ATP [cytosol] + Gly-Tyr [extracellular space] -> ADP [cytosol] + Phosphate [cytosol] + H+ [cytosol] + Gly-Tyr [cytosol]. Gly-Try ABC transporters (EC 3.A.1.5.-), encoded by APL_RS04455 or APL_RS04450 or (APL_RS04475 and APL_RS00345 and APL_RS00340 and APL_RS10650) or (APL_RS05240 and APL_RS00145).
- H+ [cytosol] + Na+ [extracellular space] <-> H+ [extracellular space] + Na+ [cytosol]. Proton sodium antiport, encoded by APL_RS10325.
- H+ [extracellular space] + Myristic acid [extracellular space] <-> H+ [cytosol] + Myristic acid [cytosol]. Tetradecanoate transport via proton symport, encoded by APL_RS04875.
- Co2+ [cytosol] <-> Co2+ [extracellular space]. cobalt transport in/out via permease (no H+), encoded by APL_RS10505.
- H2O [cytosol] + ATP [cytosol] + L-Methionine S-oxide [extracellular space] -> ADP [cytosol] + Phosphate [cytosol] + H+ [cytosol] + L-Methionine S-oxide [cytosol]. L-methionine S-oxide transport via ABC system, encoded by APL_RS04755 and APL_RS07620 and APL_RS04750 and APL_RS04760 and APL_RS04990.
- Cl- [cytosol] <-> Cl- [extracellular space]. chlorideion transport out via diffusion, encoded by APL_RS03520.
- H2O [cytosol] + ATP [cytosol] + Ala-Leu [extracellular space] -> ADP [cytosol] + Phosphate [cytosol] + H+ [cytosol] + Ala-Leu [cytosol]. oligopeptide-transporting ATPase (EC 3.6.3.23, 3.A.1.5.-), encoded by APL_RS04455 or APL_RS04450 or (APL_RS04475 and APL_RS00345 and APL_RS00340 and APL_RS10650) or (APL_RS05240 and APL_RS00145).
- H2O [cytosol] + ATP [cytosol] + gly-asp-L [extracellular space] -> ADP [cytosol] + Phosphate [cytosol] + H+ [cytosol] + gly-asp-L [cytosol]. oligopeptide-transporting ATPase (EC 3.6.3.23), encoded by APL_RS04455 or APL_RS04450 or (APL_RS04475 and APL_RS00345 and APL_RS00340 and APL_RS10650) or (APL_RS05240 and APL_RS00145).
- H2O [cytosol] + ATP [cytosol] + Fe(III)dicitrate [extracellular space] -> ADP [cytosol] + Phosphate [cytosol] + H+ [cytosol] + Fe(III)dicitrate [cytosol]. Fe(III)dicitrate-ABC transport (EC 3.6.3.34, 7.2.2.r), encoded by APL_RS09525.
- H+ [extracellular space] + HYXN [extracellular space] <-> H+ [cytosol] + HYXN [cytosol]. Hypoxanthine ion-coupled transport, encoded by APL_RS06390.
- H2O [cytosol] + ATP [cytosol] + gly-pro-L [extracellular space] -> ADP [cytosol] + Phosphate [cytosol] + H+ [cytosol] + gly-pro-L [cytosol]. Dipeptide transport via ABC system (gly-pro-L) (EC 3.A.1.5.-), encoded by APL_RS04455 or APL_RS04450 or (APL_RS04475 and APL_RS00345 and APL_RS00340 and APL_RS10650) or (APL_RS05240 and APL_RS00145).
- H2O [cytosol] + ATP [cytosol] + D-Ribose [cytosol] -> ADP [cytosol] + Phosphate [cytosol] + H+ [cytosol] + D-Ribose [extracellular space]. D-ribose transport out via ABC system (EC 3.A.1.2.-), encoded by APL_RS08880 and APL_RS08875 and APL_RS08865 and APL_RS08870.
- H2O [cytosol] + ATP [cytosol] + Gly-Leu [extracellular space] -> ADP [cytosol] + Phosphate [cytosol] + H+ [cytosol] + Gly-Leu [cytosol]. Gly-Leu ABC transporters (EC 3.A.1.5.-), encoded by APL_RS04455 or APL_RS04450 or (APL_RS00345 and APL_RS04475 and APL_RS10650 and APL_RS00340) or (APL_RS05240 and APL_RS00145).
- H+ [extracellular space] + L-Tyrosine [extracellular space] <-> H+ [cytosol] + L-Tyrosine [cytosol]. TYRt6 (EC 2.A.3.1.-), encoded by APL_RS03130 and APL_RS03135.
- H2O [cytosol] + ATP [cytosol] + Mn2+ [extracellular space] -> ADP [cytosol] + Phosphate [cytosol] + Mn2+ [cytosol] + H+ [cytosol]. ABC-type manganese permease complex (EC 3.6.3.35, 3.A.1.15.-, 7.2.2.c), encoded by APL_RS00665 and APL_RS01405 and APL_RS00660 and APL_RS01410.
- O2 [extracellular space] <-> O2 [cytosol]. O2 transport via diffusion, no gene assigned.
- H+ [extracellular space] + Choline [extracellular space] <-> H+ [cytosol] + Choline [cytosol]. choline transport via proton symport, encoded by APL_RS06320.
- H2O [cytosol] + ATP [cytosol] + gly-glu-L [extracellular space] -> ADP [cytosol] + Phosphate [cytosol] + H+ [cytosol] + gly-glu-L [cytosol]. Dipeptide transport via ABC system (gly-glu), encoded by APL_RS04455 or APL_RS04450 or (APL_RS04475 and APL_RS00345 and APL_RS00340 and APL_RS10650) or (APL_RS05240 and APL_RS00145).
- H+ [extracellular space] + L-Valine [extracellular space] <-> H+ [cytosol] + L-Valine [cytosol]. L-valine transport in via proton symport, encoded by APL_RS10555.
- H2O [cytosol] + ATP [cytosol] + Ala-Gln [extracellular space] -> ADP [cytosol] + Phosphate [cytosol] + H+ [cytosol] + Ala-Gln [cytosol]. oligopeptide-transporting ATPase (EC 3.6.3.23, 3.A.1.5.-), encoded by APL_RS04455 or APL_RS04450 or (APL_RS04475 and APL_RS00345 and APL_RS00340 and APL_RS10650) or (APL_RS05240 and APL_RS00145).
- H+ [extracellular space] + Uracil [extracellular space] <-> H+ [cytosol] + Uracil [cytosol]. Uracil permease (EC 2.A.40.-.-), encoded by APL_RS00550.
- H2O [cytosol] + ATP [cytosol] + met-L-ala-L [extracellular space] -> ADP [cytosol] + Phosphate [cytosol] + H+ [cytosol] + met-L-ala-L [cytosol]. Dipeptide transport via ABC system (met-ala) (EC 3.A.1.5.-), encoded by APL_RS04455 or APL_RS04450 or (APL_RS04475 and APL_RS00345 and APL_RS00340 and APL_RS10650) or (APL_RS05240 and APL_RS00145).
- H2O [cytosol] + ATP [cytosol] + gly-asn-L [extracellular space] -> ADP [cytosol] + Phosphate [cytosol] + H+ [cytosol] + gly-asn-L [cytosol]. Dipeptide transport via ABC system (gly-asn) (EC 3.A.1.5.-), encoded by APL_RS04455 or APL_RS04450 or (APL_RS04475 and APL_RS00345 and APL_RS00340 and APL_RS10650) or (APL_RS05240 and APL_RS00145).
- H+ [extracellular space] + ocdca [extracellular space] <-> H+ [cytosol] + ocdca [cytosol]. Octadecanoate transport via proton symport, encoded by APL_RS04875.
- H2O [cytosol] + ATP [cytosol] + Ala-His [extracellular space] -> ADP [cytosol] + Phosphate [cytosol] + H+ [cytosol] + Ala-His [cytosol]. oligopeptide-transporting ATPase (EC 3.6.3.23, 3.A.1.5.-), encoded by APL_RS04455 or APL_RS04450 or (APL_RS00345 and APL_RS04475 and APL_RS10650 and APL_RS00340) or (APL_RS05240 and APL_RS00145).
- CO2 [extracellular space] <-> CO2 [cytosol]. CO2 transporter via diffusion, no gene assigned.
- 4-Hydroxy-benzylalcohol [cytosol] -> 4-Hydroxy-benzylalcohol [extracellular space]. transport of 4-hydroxybenzyl alcohol [extraorganism-cytosol](passive), no gene assigned.
- NH3 [extracellular space] -> NH3 [cytosol]. Ammonia transport via diffusion, no gene assigned.
- H2O [cytosol] + ATP [cytosol] + Cu2+ [extracellular space] -> ADP [cytosol] + Phosphate [cytosol] + Cu2+ [cytosol] + H+ [cytosol]. Copper transport via ABC system, encoded by APL_RS06600.
- H2O [cytosol] + ATP [cytosol] + Cu2+ [cytosol] -> ADP [cytosol] + Phosphate [cytosol] + Cu2+ [extracellular space] + H+ [cytosol]. Copper-transporting ATPase (EC 3.6.3.-, 3.6.3.4, 3.A.3.-.-), encoded by APL_RS06600.
- H2O [cytosol] + ATP [cytosol] + Mg [extracellular space] -> ADP [cytosol] + Phosphate [cytosol] + H+ [cytosol] + Mg [cytosol]. Mg2+-importing ATPase (EC 3.6.3.2, 7.2.2.m), no gene assigned.
- Mg [cytosol] <-> Mg [extracellular space]. magnesium transport in/out via permease (no H+) (EC 1.A.35.-.-), encoded by APL_RS10505.